One subsystem of Carnobacterium_maltaromaticum_S42_bc37__testmultiplegenomes.RAST.fbamodel (TheMEMOLab/SalmonMicrobialGenomeAtlas_SMGA), a genome-scale metabolic model of Carnobacterium maltaromaticum: 121 reactions and 241 genes (part 2 of 2).
The model file names no subsystems; reactions are grouped by the subsystem or pathway that their identifiers have in BiGG, VMH, KEGG or MetaCyc, so a group may be only a fragment of its pathway.

- H2O [cytosol_0] + ATP [cytosol_0] + Gly-Cys [extracellular_0] → ADP [cytosol_0] + Phosphate [cytosol_0] + H+ [cytosol_0] + Gly-Cys [cytosol_0]. Gly-Cys ABC transporters (EC 3.A.1.5.-), encoded by Carnobacterium_maltaromaticum_S42_bc37__testmultiplegenomes.RAST.CDS.2670 or Carnobacterium_maltaromaticum_S42_bc37__testmultiplegenomes.RAST.CDS.2669.
- H2O [cytosol_0] + ATP [cytosol_0] + Putrescine [extracellular_0] → ADP [cytosol_0] + Phosphate [cytosol_0] + H+ [cytosol_0] + Putrescine [cytosol_0]. putrescine transport via ABC system (EC 3.6.3.31), encoded by (Carnobacterium_maltaromaticum_S42_bc37__testmultiplegenomes.RAST.CDS.4046 or Carnobacterium_maltaromaticum_S42_bc37__testmultiplegenomes.RAST.CDS.478 or Carnobacterium_maltaromaticum_S42_bc37__testmultiplegenomes.RAST.CDS.4047) or (Carnobacterium_maltaromaticum_S42_bc37__testmultiplegenomes.RAST.CDS.479 or Carnobacterium_maltaromaticum_S42_bc37__testmultiplegenomes.RAST.CDS.4043 or Carnobacterium_maltaromaticum_S42_bc37__testmultiplegenomes.RAST.CDS.480 or Carnobacterium_maltaromaticum_S42_bc37__testmultiplegenomes.RAST.CDS.4044) or (Carnobacterium_maltaromaticum_S42_bc37__testmultiplegenomes.RAST.CDS.476 or Carnobacterium_maltaromaticum_S42_bc37__testmultiplegenomes.RAST.CDS.4045) or (Carnobacterium_maltaromaticum_S42_bc37__testmultiplegenomes.RAST.CDS.477 or Carnobacterium_maltaromaticum_S42_bc37__testmultiplegenomes.RAST.CDS.4048).
- H+ [extracellular_0] + Putrescine [extracellular_0] ⇌ Putrescine [cytosol_0] + H+ [cytosol_0]. Transport of putrescine extracellular, encoded by unknown gene.
- H+ [extracellular_0] + XAN [extracellular_0] ⇌ H+ [cytosol_0] + XAN [cytosol_0]. Xanthine ion-coupled transport (EC 2.A.40.-.-), encoded by Carnobacterium_maltaromaticum_S42_bc37__testmultiplegenomes.RAST.CDS.1020.
- H+ [extracellular_0] + Allantoin [extracellular_0] ⇌ H+ [cytosol_0] + Allantoin [cytosol_0]. allantoin transport in via proton symport, encoded by Carnobacterium_maltaromaticum_S42_bc37__testmultiplegenomes.RAST.CDS.234.
- H+ [extracellular_0] + Riboflavin [extracellular_0] ⇌ H+ [cytosol_0] + Riboflavin [cytosol_0]. riboflavin transport in via proton symport, encoded by Carnobacterium_maltaromaticum_S42_bc37__testmultiplegenomes.RAST.CDS.1805.
- H2O [cytosol_0] + ATP [cytosol_0] + K+ [extracellular_0] → ADP [cytosol_0] + Phosphate [cytosol_0] + H+ [cytosol_0] + K+ [cytosol_0]. K plus importing ATPase (EC 3.6.3.10, 3.6.3.12, 7.2.2.d), encoded by (Carnobacterium_maltaromaticum_S42_bc37__testmultiplegenomes.RAST.CDS.813 or Carnobacterium_maltaromaticum_S42_bc37__testmultiplegenomes.RAST.CDS.812) or Carnobacterium_maltaromaticum_S42_bc37__testmultiplegenomes.RAST.CDS.814 or Carnobacterium_maltaromaticum_S42_bc37__testmultiplegenomes.RAST.CDS.810.
- Fe2+ [cytosol_0] ⇌ Fe2+ [extracellular_0]. iron (II) transport via diffusion (extracellular to periplasm), encoded by Carnobacterium_maltaromaticum_S42_bc37__testmultiplegenomes.RAST.CDS.2344.
- H2O [cytosol_0] + ATP [cytosol_0] + Maltose [extracellular_0] → ADP [cytosol_0] + Phosphate [cytosol_0] + H+ [cytosol_0] + Maltose [cytosol_0]. Maltose-ABC transport (EC 3.6.3.18, 3.6.3.19, 3.A.1.1.-), encoded by (Carnobacterium_maltaromaticum_S42_bc37__testmultiplegenomes.RAST.CDS.2832 or Carnobacterium_maltaromaticum_S42_bc37__testmultiplegenomes.RAST.CDS.2833) or (Carnobacterium_maltaromaticum_S42_bc37__testmultiplegenomes.RAST.CDS.2663 or Carnobacterium_maltaromaticum_S42_bc37__testmultiplegenomes.RAST.CDS.2664 or Carnobacterium_maltaromaticum_S42_bc37__testmultiplegenomes.RAST.CDS.512 or Carnobacterium_maltaromaticum_S42_bc37__testmultiplegenomes.RAST.CDS.510 or Carnobacterium_maltaromaticum_S42_bc37__testmultiplegenomes.RAST.CDS.511) or Carnobacterium_maltaromaticum_S42_bc37__testmultiplegenomes.RAST.CDS.2831 or Carnobacterium_maltaromaticum_S42_bc37__testmultiplegenomes.RAST.CDS.2665 or (Carnobacterium_maltaromaticum_S42_bc37__testmultiplegenomes.RAST.CDS.2829 or Carnobacterium_maltaromaticum_S42_bc37__testmultiplegenomes.RAST.CDS.2830).
- H2O [cytosol_0] + ATP [cytosol_0] + BET [extracellular_0] → ADP [cytosol_0] + Phosphate [cytosol_0] + H+ [cytosol_0] + BET [cytosol_0]. Glycine betaine transport via ABC system (EC 3.A.1.12.-), encoded by (Carnobacterium_maltaromaticum_S42_bc37__testmultiplegenomes.RAST.CDS.1678 or Carnobacterium_maltaromaticum_S42_bc37__testmultiplegenomes.RAST.CDS.1211 or Carnobacterium_maltaromaticum_S42_bc37__testmultiplegenomes.RAST.CDS.1212) or ((Carnobacterium_maltaromaticum_S42_bc37__testmultiplegenomes.RAST.CDS.1212 or Carnobacterium_maltaromaticum_S42_bc37__testmultiplegenomes.RAST.CDS.1678 or Carnobacterium_maltaromaticum_S42_bc37__testmultiplegenomes.RAST.CDS.1211) and (Carnobacterium_maltaromaticum_S42_bc37__testmultiplegenomes.RAST.CDS.1675 or Carnobacterium_maltaromaticum_S42_bc37__testmultiplegenomes.RAST.CDS.1674 or Carnobacterium_maltaromaticum_S42_bc37__testmultiplegenomes.RAST.CDS.1210) and (Carnobacterium_maltaromaticum_S42_bc37__testmultiplegenomes.RAST.CDS.1677 or Carnobacterium_maltaromaticum_S42_bc37__testmultiplegenomes.RAST.CDS.1210 or Carnobacterium_maltaromaticum_S42_bc37__testmultiplegenomes.RAST.CDS.1676)).
- H2O [cytosol_0] + ATP [cytosol_0] + fe3 [extracellular_0] → ADP [cytosol_0] + Phosphate [cytosol_0] + H+ [cytosol_0] + fe3 [cytosol_0]. ATP phosphohydrolase ferric ion transporting (EC 3.6.3.30, 7.2.2.e), encoded by unknown gene.
- Mn2+ [extracellular_0] + H+ [extracellular_0] → Mn2+ [cytosol_0] + H+ [cytosol_0]. manganese transport in via proton symport (EC 2.A.55.-.-), encoded by Carnobacterium_maltaromaticum_S42_bc37__testmultiplegenomes.RAST.CDS.1945.
- Co2+ [cytosol_0] ⇌ Co2+ [extracellular_0]. cobalt (Co+2) transport via diffusion (extracellular to periplasm), encoded by Carnobacterium_maltaromaticum_S42_bc37__testmultiplegenomes.RAST.CDS.2483 or Carnobacterium_maltaromaticum_S42_bc37__testmultiplegenomes.RAST.CDS.2482 or Carnobacterium_maltaromaticum_S42_bc37__testmultiplegenomes.RAST.CDS.3895 or Carnobacterium_maltaromaticum_S42_bc37__testmultiplegenomes.RAST.CDS.127.
- H2O [cytosol_0] + ATP [cytosol_0] + ARSENOBETAINE [extracellular_0] → ADP [cytosol_0] + Phosphate [cytosol_0] + H+ [cytosol_0] + ARSENOBETAINE [cytosol_0]. arsenobetaine transport in via ABC system, encoded by (Carnobacterium_maltaromaticum_S42_bc37__testmultiplegenomes.RAST.CDS.1678 or Carnobacterium_maltaromaticum_S42_bc37__testmultiplegenomes.RAST.CDS.1211 or Carnobacterium_maltaromaticum_S42_bc37__testmultiplegenomes.RAST.CDS.1212) and (Carnobacterium_maltaromaticum_S42_bc37__testmultiplegenomes.RAST.CDS.1676 or Carnobacterium_maltaromaticum_S42_bc37__testmultiplegenomes.RAST.CDS.1210 or Carnobacterium_maltaromaticum_S42_bc37__testmultiplegenomes.RAST.CDS.1677) and (Carnobacterium_maltaromaticum_S42_bc37__testmultiplegenomes.RAST.CDS.1674 or Carnobacterium_maltaromaticum_S42_bc37__testmultiplegenomes.RAST.CDS.1210 or Carnobacterium_maltaromaticum_S42_bc37__testmultiplegenomes.RAST.CDS.1675).
- H2O [cytosol_0] + ATP [cytosol_0] + L-Methionine S-oxide [extracellular_0] → ADP [cytosol_0] + Phosphate [cytosol_0] + H+ [cytosol_0] + L-Methionine S-oxide [cytosol_0]. L-methionine S-oxide transport via ABC system, encoded by (Carnobacterium_maltaromaticum_S42_bc37__testmultiplegenomes.RAST.CDS.1149 or Carnobacterium_maltaromaticum_S42_bc37__testmultiplegenomes.RAST.CDS.3274 or Carnobacterium_maltaromaticum_S42_bc37__testmultiplegenomes.RAST.CDS.211) and (Carnobacterium_maltaromaticum_S42_bc37__testmultiplegenomes.RAST.CDS.1148 or Carnobacterium_maltaromaticum_S42_bc37__testmultiplegenomes.RAST.CDS.3273 or Carnobacterium_maltaromaticum_S42_bc37__testmultiplegenomes.RAST.CDS.1147).
- H2O [cytosol_0] + ATP [cytosol_0] + Hg2+ [cytosol_0] → ADP [cytosol_0] + Phosphate [cytosol_0] + H+ [cytosol_0] + Hg2+ [extracellular_0]. Mercury (Hg+2) ABC transporter (periplasm), encoded by Carnobacterium_maltaromaticum_S42_bc37__testmultiplegenomes.RAST.CDS.2802 or Carnobacterium_maltaromaticum_S42_bc37__testmultiplegenomes.RAST.CDS.1687 or Carnobacterium_maltaromaticum_S42_bc37__testmultiplegenomes.RAST.CDS.3656 or Carnobacterium_maltaromaticum_S42_bc37__testmultiplegenomes.RAST.CDS.3655 or Carnobacterium_maltaromaticum_S42_bc37__testmultiplegenomes.RAST.CDS.1686 or Carnobacterium_maltaromaticum_S42_bc37__testmultiplegenomes.RAST.CDS.844 or Carnobacterium_maltaromaticum_S42_bc37__testmultiplegenomes.RAST.CDS.826 or Carnobacterium_maltaromaticum_S42_bc37__testmultiplegenomes.RAST.CDS.845 or Carnobacterium_maltaromaticum_S42_bc37__testmultiplegenomes.RAST.CDS.4100 or Carnobacterium_maltaromaticum_S42_bc37__testmultiplegenomes.RAST.CDS.825.
- H+ [extracellular_0] + Aminoethanol [extracellular_0] ⇌ H+ [cytosol_0] + Aminoethanol [cytosol_0]. ethanolamine transport in/out via proton symport (EC 2.A.3.5.-), encoded by Carnobacterium_maltaromaticum_S42_bc37__testmultiplegenomes.RAST.CDS.556.
- H2O [cytosol_0] + ATP [cytosol_0] + D-Ribose [extracellular_0] → ADP [cytosol_0] + Phosphate [cytosol_0] + H+ [cytosol_0] + D-Ribose [cytosol_0]. monosaccharide transporting ATPase (EC 3.6.3.17), encoded by Carnobacterium_maltaromaticum_S42_bc37__testmultiplegenomes.RAST.CDS.3286 or Carnobacterium_maltaromaticum_S42_bc37__testmultiplegenomes.RAST.CDS.3285 or Carnobacterium_maltaromaticum_S42_bc37__testmultiplegenomes.RAST.CDS.3288 or Carnobacterium_maltaromaticum_S42_bc37__testmultiplegenomes.RAST.CDS.3287.
- H+ [extracellular_0] + HYXN [extracellular_0] ⇌ H+ [cytosol_0] + HYXN [cytosol_0]. Hypoxanthine ion-coupled transport, encoded by (Carnobacterium_maltaromaticum_S42_bc37__testmultiplegenomes.RAST.CDS.1302 or Carnobacterium_maltaromaticum_S42_bc37__testmultiplegenomes.RAST.CDS.1301) or (Carnobacterium_maltaromaticum_S42_bc37__testmultiplegenomes.RAST.CDS.3197 or Carnobacterium_maltaromaticum_S42_bc37__testmultiplegenomes.RAST.CDS.3198).
- H2O [cytosol_0] + ATP [cytosol_0] + crotonobetaine [extracellular_0] → ADP [cytosol_0] + Phosphate [cytosol_0] + H+ [cytosol_0] + crotonobetaine [cytosol_0]. Crotono-betaine ABC transport, encoded by (Carnobacterium_maltaromaticum_S42_bc37__testmultiplegenomes.RAST.CDS.1211 or Carnobacterium_maltaromaticum_S42_bc37__testmultiplegenomes.RAST.CDS.1678 or Carnobacterium_maltaromaticum_S42_bc37__testmultiplegenomes.RAST.CDS.1212) and (Carnobacterium_maltaromaticum_S42_bc37__testmultiplegenomes.RAST.CDS.1677 or Carnobacterium_maltaromaticum_S42_bc37__testmultiplegenomes.RAST.CDS.1676 or Carnobacterium_maltaromaticum_S42_bc37__testmultiplegenomes.RAST.CDS.1210) and (Carnobacterium_maltaromaticum_S42_bc37__testmultiplegenomes.RAST.CDS.1675 or Carnobacterium_maltaromaticum_S42_bc37__testmultiplegenomes.RAST.CDS.1674 or Carnobacterium_maltaromaticum_S42_bc37__testmultiplegenomes.RAST.CDS.1210).
- H2O [cytosol_0] + ATP [cytosol_0] + L-Isoleucine [extracellular_0] → ADP [cytosol_0] + Phosphate [cytosol_0] + H+ [cytosol_0] + L-Isoleucine [cytosol_0]. nonpolar amino acid transporting ATPase (EC 3.6.3.22), encoded by Carnobacterium_maltaromaticum_S42_bc37__testmultiplegenomes.RAST.CDS.1002 or Carnobacterium_maltaromaticum_S42_bc37__testmultiplegenomes.RAST.CDS.1003 or (Carnobacterium_maltaromaticum_S42_bc37__testmultiplegenomes.RAST.CDS.999 or Carnobacterium_maltaromaticum_S42_bc37__testmultiplegenomes.RAST.CDS.1000) or Carnobacterium_maltaromaticum_S42_bc37__testmultiplegenomes.RAST.CDS.1001 or Carnobacterium_maltaromaticum_S42_bc37__testmultiplegenomes.RAST.CDS.1004.
- L-Isoleucine [extracellular_0] + H+ [extracellular_0] ⇌ H+ [cytosol_0] + L-Isoleucine [cytosol_0]. Branched chain amino acid:H+ symporter (Isoleucine), encoded by unknown gene.
- H2O [cytosol_0] + ATP [cytosol_0] + BIOT [extracellular_0] → ADP [cytosol_0] + Phosphate [cytosol_0] + H+ [cytosol_0] + BIOT [cytosol_0]. Biotin ABC transporter, encoded by Carnobacterium_maltaromaticum_S42_bc37__testmultiplegenomes.RAST.CDS.3751.
- H+ [extracellular_0] + BIOT [extracellular_0] ⇌ BIOT [cytosol_0] + H+ [cytosol_0]. Biotin uptake, encoded by unknown gene.
- H2O [cytosol_0] + ATP [cytosol_0] + Mn2+ [extracellular_0] → ADP [cytosol_0] + Phosphate [cytosol_0] + Mn2+ [cytosol_0] + H+ [cytosol_0]. ABC type manganese permease complex (EC 3.6.3.35, 3.A.1.15.-, 7.2.2.c), encoded by Carnobacterium_maltaromaticum_S42_bc37__testmultiplegenomes.RAST.CDS.3701 and Carnobacterium_maltaromaticum_S42_bc37__testmultiplegenomes.RAST.CDS.3703 and Carnobacterium_maltaromaticum_S42_bc37__testmultiplegenomes.RAST.CDS.3702.
- H+ [extracellular_0] + Uracil [extracellular_0] ⇌ H+ [cytosol_0] + Uracil [cytosol_0]. Uracil permease (EC 2.A.40.-.-), encoded by Carnobacterium_maltaromaticum_S42_bc37__testmultiplegenomes.RAST.CDS.2007 or Carnobacterium_maltaromaticum_S42_bc37__testmultiplegenomes.RAST.CDS.2007.
- H2O [cytosol_0] + ATP [cytosol_0] + L-Glutamine [extracellular_0] → ADP [cytosol_0] + Phosphate [cytosol_0] + L-Glutamine [cytosol_0] + H+ [cytosol_0]. ATP phosphohydrolase polar amino acid importing (EC 3.6.3.21, 7.4.2.1), encoded by (Carnobacterium_maltaromaticum_S42_bc37__testmultiplegenomes.RAST.CDS.692 or Carnobacterium_maltaromaticum_S42_bc37__testmultiplegenomes.RAST.CDS.1216 or Carnobacterium_maltaromaticum_S42_bc37__testmultiplegenomes.RAST.CDS.691) or (Carnobacterium_maltaromaticum_S42_bc37__testmultiplegenomes.RAST.CDS.692 or Carnobacterium_maltaromaticum_S42_bc37__testmultiplegenomes.RAST.CDS.691).
- L-Glutamine [extracellular_0] + H+ [extracellular_0] ⇌ H+ [cytosol_0] + L-Glutamine [cytosol_0]. L-glutamine reversible transport via proton symport, encoded by unknown gene.
- H2O [cytosol_0] + ATP [cytosol_0] + L-Valine [extracellular_0] → ADP [cytosol_0] + Phosphate [cytosol_0] + H+ [cytosol_0] + L-Valine [cytosol_0]. nonpolar amino acid transporting ATPase (EC 3.6.3.22), encoded by Carnobacterium_maltaromaticum_S42_bc37__testmultiplegenomes.RAST.CDS.1002 or Carnobacterium_maltaromaticum_S42_bc37__testmultiplegenomes.RAST.CDS.1003 or (Carnobacterium_maltaromaticum_S42_bc37__testmultiplegenomes.RAST.CDS.999 or Carnobacterium_maltaromaticum_S42_bc37__testmultiplegenomes.RAST.CDS.1000) or Carnobacterium_maltaromaticum_S42_bc37__testmultiplegenomes.RAST.CDS.1001 or Carnobacterium_maltaromaticum_S42_bc37__testmultiplegenomes.RAST.CDS.1004.
- L-Valine [extracellular_0] + H+ [extracellular_0] ⇌ H+ [cytosol_0] + L-Valine [cytosol_0]. L-valine transport in via proton symport, encoded by unknown gene.
- Methanol [extracellular_0] ⇌ Methanol [cytosol_0]. Methanol diffusion, encoded by unknown gene.
- K+ [cytosol_0] → K+ [extracellular_0]. Potassium uptake (EC 1.A.1.-.-), encoded by Carnobacterium_maltaromaticum_S42_bc37__testmultiplegenomes.RAST.CDS.2541.
- H+ [extracellular_0] + L-Malate [extracellular_0] ⇌ H+ [cytosol_0] + L-Malate [cytosol_0]. Maltose permease MAL31 (EC 2.A.56.-.-), encoded by Carnobacterium_maltaromaticum_S42_bc37__testmultiplegenomes.RAST.CDS.34 or Carnobacterium_maltaromaticum_S42_bc37__testmultiplegenomes.RAST.CDS.33.
- H2O [cytosol_0] + ATP [cytosol_0] + Sucrose [extracellular_0] → ADP [cytosol_0] + Phosphate [cytosol_0] + H+ [cytosol_0] + Sucrose [cytosol_0]. ATP phosphohydrolase (disaccharide-importing) (EC 3.6.3.18), encoded by Carnobacterium_maltaromaticum_S42_bc37__testmultiplegenomes.RAST.CDS.4145 or Carnobacterium_maltaromaticum_S42_bc37__testmultiplegenomes.RAST.CDS.4146 or (Carnobacterium_maltaromaticum_S42_bc37__testmultiplegenomes.RAST.CDS.4144 or Carnobacterium_maltaromaticum_S42_bc37__testmultiplegenomes.RAST.CDS.4143).
- H+ [extracellular_0] + L-Threonine [extracellular_0] ⇌ L-Threonine [cytosol_0] + H+ [cytosol_0]. THRt2, encoded by unknown gene.
- PAN [extracellular_0] + H+ [extracellular_0] ⇌ H+ [cytosol_0] + PAN [cytosol_0]. Pantothenate reversible transport via proton symport, encoded by unknown gene.
- L-Serine [extracellular_0] + H+ [extracellular_0] ⇌ L-Serine [cytosol_0] + H+ [cytosol_0]. SERt2 (EC 2.A.42.-.-), encoded by unknown gene.
- L-Alanine [extracellular_0] + H+ [extracellular_0] ⇌ H+ [cytosol_0] + L-Alanine [cytosol_0]. L-alanine transport in via proton symport, encoded by unknown gene.
- ATP [cytosol_0] + H2O [cytosol_0] + Heme [extracellular_0] ⇌ Heme [cytosol_0] + Phosphate [cytosol_0] + ADP [cytosol_0] + H+ [cytosol_0]. Heme transport via ABC system, encoded by unknown gene.
- H+ [extracellular_0] + L-Histidine [extracellular_0] ⇌ L-Histidine [cytosol_0] + H+ [cytosol_0]. HISt2, encoded by unknown gene.
- L-Lysine [cytosol_0] + H+ [extracellular_0] ⇌ H+ [cytosol_0] + L-Lysine [extracellular_0]. L lysine transport out via proton antiport reversible, encoded by unknown gene.
- Niacin [extracellular_0] ⇌ Niacin [cytosol_0]. Nicotinate transport Plasma membrane, encoded by unknown gene.
- L-Tryptophan [extracellular_0] + H+ [extracellular_0] ⇌ H+ [cytosol_0] + L-Tryptophan [cytosol_0]. L-tryptophan transport in via proton symport (EC 2.A.3.1.-), encoded by unknown gene.
- H+ [extracellular_0] + L-Tyrosine [extracellular_0] ⇌ L-Tyrosine [cytosol_0] + H+ [cytosol_0]. TYRt6 (EC 2.A.3.1.-), encoded by unknown gene.
- H+ [extracellular_0] + Glycine [extracellular_0] ⇌ Glycine [cytosol_0] + H+ [cytosol_0]. glycine transport in/out via proton symport (EC 2.A.3.1.-), encoded by unknown gene.
- S-Adenosyl-L-methionine [extracellular_0] + H+ [extracellular_0] ⇌ H+ [cytosol_0] + S-Adenosyl-L-methionine [cytosol_0]. S adenosylmethionine permease SAM3, encoded by unknown gene.
- H+ [extracellular_0] + L-Cysteine [extracellular_0] ⇌ H+ [cytosol_0] + L-Cysteine [cytosol_0]. L-cysteine reversible transport via proton symport, encoded by unknown gene.
- L-Aspartate [extracellular_0] + H+ [extracellular_0] ⇌ H+ [cytosol_0] + L-Aspartate [cytosol_0]. Aspartate-H+ symport, encoded by unknown gene.
- Cbl [extracellular_0] + ATP [cytosol_0] + H2O [cytosol_0] ⇌ ADP [cytosol_0] + H+ [cytosol_0] + Phosphate [cytosol_0] + Cbl [cytosol_0]. Cob(1)alamin transport via ABC system (periplasm) (EC 3.6.3.33), encoded by unknown gene.
- H+ [extracellular_0] + Thiamin [extracellular_0] ⇌ H+ [cytosol_0] + Thiamin [cytosol_0]. Thiamine transporter, encoded by unknown gene.
- L-Phenylalanine [extracellular_0] + H+ [extracellular_0] ⇌ H+ [cytosol_0] + L-Phenylalanine [cytosol_0]. PHEt6 (EC 2.A.3.1.-), encoded by unknown gene.
- Folate [extracellular_0] + H+ [extracellular_0] ⇌ Folate [cytosol_0] + H+ [cytosol_0]. folate transport via proton simport, encoded by unknown gene.
- Pyridoxal [extracellular_0] ⇌ Pyridoxal [cytosol_0]. Pyridoxal transport, encoded by unknown gene.
- L-Asparagine [extracellular_0] + H+ [extracellular_0] ⇌ H+ [cytosol_0] + L-Asparagine [cytosol_0]. L-asparagine transport in via proton symport, encoded by unknown gene.
- H+ [extracellular_0] + L-Proline [extracellular_0] ⇌ L-Proline [cytosol_0] + H+ [cytosol_0]. L-proline transport in via proton symport, encoded by unknown gene.
- Myristic acid [extracellular_0] + H+ [extracellular_0] → Myristic acid [cytosol_0] + H+ [cytosol_0]. Tetradecanoate transport via proton symport, encoded by unknown gene.
- S-Ribosylhomocysteine [cytosol_0] → S-Ribosylhomocysteine [extracellular_0]. S-Adenosyl-L-homocysteine transporter, encoded by unknown gene.
- 5-Aminolevulinate [extracellular_0] + H+ [extracellular_0] → 5-Aminolevulinate [cytosol_0] + H+ [cytosol_0]. GABA specific permease, encoded by unknown gene.
- 1,2-Diacyl-sn-glycerol dioctadecanoyl [extracellular_0] → 1,2-Diacyl-sn-glycerol dioctadecanoyl [cytosol_0]. 1,2 diacylglycerol transport via flipping (periplasm to cytoplasm, n-C18:0), encoded by unknown gene.
- 2-Demethylmenaquinol 8 [cytosol_0] + 2.8 H+ [extracellular_0] + NAD [cytosol_0] → 2-Demethylmenaquinone 8 [cytosol_0] + 3.8 H+ [cytosol_0] + NADH [cytosol_0]. NADH dehydrogenase (demethylmenaquinone-8 & 2.8 protons) (EC 1.6.5.3), encoded by unknown gene.
- Ca2+ [extracellular_0] + H+ [cytosol_0] → H+ [extracellular_0] + Ca2+ [cytosol_0]. calcium transport in/out via proton antiporter (EC 2.A.19.-.-), encoded by unknown gene.
- H+ [cytosol_0] + 2 Cl- [extracellular_0] → H+ [extracellular_0] + 2 Cl- [cytosol_0]. Chlorideproton antiport, encoded by unknown gene.
- D-Arabinose [extracellular_0] → D-Arabinose [cytosol_0]. Transport of arabinose low affinity extracellular, encoded by unknown gene.
- H2O [cytosol_0] + ATP [cytosol_0] + Cu2+ [cytosol_0] → ADP [cytosol_0] + Phosphate [cytosol_0] + Cu2+ [extracellular_0] + H+ [cytosol_0]. Copper transporting ATPase (EC 3.6.3.-, 3.6.3.4, 3.A.3.-.-), encoded by Carnobacterium_maltaromaticum_S42_bc37__testmultiplegenomes.RAST.CDS.825 or Carnobacterium_maltaromaticum_S42_bc37__testmultiplegenomes.RAST.CDS.4100 or Carnobacterium_maltaromaticum_S42_bc37__testmultiplegenomes.RAST.CDS.845 or Carnobacterium_maltaromaticum_S42_bc37__testmultiplegenomes.RAST.CDS.1686 or Carnobacterium_maltaromaticum_S42_bc37__testmultiplegenomes.RAST.CDS.844 or Carnobacterium_maltaromaticum_S42_bc37__testmultiplegenomes.RAST.CDS.826 or Carnobacterium_maltaromaticum_S42_bc37__testmultiplegenomes.RAST.CDS.3655 or Carnobacterium_maltaromaticum_S42_bc37__testmultiplegenomes.RAST.CDS.3656 or Carnobacterium_maltaromaticum_S42_bc37__testmultiplegenomes.RAST.CDS.1687 or Carnobacterium_maltaromaticum_S42_bc37__testmultiplegenomes.RAST.CDS.2802.
- H2O [cytosol_0] + ATP [cytosol_0] + Cu2+ [extracellular_0] → ADP [cytosol_0] + Phosphate [cytosol_0] + Cu2+ [cytosol_0] + H+ [cytosol_0]. Copper transport via ABC system, encoded by Carnobacterium_maltaromaticum_S42_bc37__testmultiplegenomes.RAST.CDS.825 or Carnobacterium_maltaromaticum_S42_bc37__testmultiplegenomes.RAST.CDS.4100 or Carnobacterium_maltaromaticum_S42_bc37__testmultiplegenomes.RAST.CDS.845 or Carnobacterium_maltaromaticum_S42_bc37__testmultiplegenomes.RAST.CDS.844 or Carnobacterium_maltaromaticum_S42_bc37__testmultiplegenomes.RAST.CDS.826 or Carnobacterium_maltaromaticum_S42_bc37__testmultiplegenomes.RAST.CDS.1686 or Carnobacterium_maltaromaticum_S42_bc37__testmultiplegenomes.RAST.CDS.3655 or Carnobacterium_maltaromaticum_S42_bc37__testmultiplegenomes.RAST.CDS.3656 or Carnobacterium_maltaromaticum_S42_bc37__testmultiplegenomes.RAST.CDS.2802 or Carnobacterium_maltaromaticum_S42_bc37__testmultiplegenomes.RAST.CDS.1687.
- Formate [extracellular_0] + H+ [extracellular_0] ⇌ Formate [cytosol_0] + H+ [cytosol_0]. formate transport in via proton symport, encoded by Carnobacterium_maltaromaticum_S42_bc37__testmultiplegenomes.RAST.CDS.3343.
- Formate [cytosol_0] + Oxalate [extracellular_0] ⇌ Formate [extracellular_0] + Oxalate [cytosol_0]. TRANS-RXN-213.ce, encoded by Carnobacterium_maltaromaticum_S42_bc37__testmultiplegenomes.RAST.CDS.1034.
- L-Glutamate [extracellular_0] + Na+ [extracellular_0] ⇌ L-Glutamate [cytosol_0] + Na+ [cytosol_0]. Na plus glutamate symport, encoded by Carnobacterium_maltaromaticum_S42_bc37__testmultiplegenomes.RAST.CDS.1029 or Carnobacterium_maltaromaticum_S42_bc37__testmultiplegenomes.RAST.CDS.1028 or Carnobacterium_maltaromaticum_S42_bc37__testmultiplegenomes.RAST.CDS.1265.
- L-Glutamate [extracellular_0] + GABA [cytosol_0] ⇌ L-Glutamate [cytosol_0] + GABA [extracellular_0]. 4-aminobutyrate/glutamate antiport (periplasm), encoded by Carnobacterium_maltaromaticum_S42_bc37__testmultiplegenomes.RAST.CDS.430 or Carnobacterium_maltaromaticum_S42_bc37__testmultiplegenomes.RAST.CDS.4185 or Carnobacterium_maltaromaticum_S42_bc37__testmultiplegenomes.RAST.CDS.4184 or Carnobacterium_maltaromaticum_S42_bc37__testmultiplegenomes.RAST.CDS.431.
- H+ [cytosol_0] + L-Glutamate [cytosol_0] → L-Glutamate [extracellular_0] + H+ [extracellular_0]. GLUt2, encoded by unknown gene.
- H2O [cytosol_0] + ATP [cytosol_0] + Spermidine [extracellular_0] → ADP [cytosol_0] + Phosphate [cytosol_0] + H+ [cytosol_0] + Spermidine [cytosol_0]. spermidine transport via ABC system (EC 3.6.3.31), encoded by (Carnobacterium_maltaromaticum_S42_bc37__testmultiplegenomes.RAST.CDS.4046 or Carnobacterium_maltaromaticum_S42_bc37__testmultiplegenomes.RAST.CDS.4047 or Carnobacterium_maltaromaticum_S42_bc37__testmultiplegenomes.RAST.CDS.478) or (Carnobacterium_maltaromaticum_S42_bc37__testmultiplegenomes.RAST.CDS.4043 or Carnobacterium_maltaromaticum_S42_bc37__testmultiplegenomes.RAST.CDS.479 or Carnobacterium_maltaromaticum_S42_bc37__testmultiplegenomes.RAST.CDS.480 or Carnobacterium_maltaromaticum_S42_bc37__testmultiplegenomes.RAST.CDS.4044) or (Carnobacterium_maltaromaticum_S42_bc37__testmultiplegenomes.RAST.CDS.4045 or Carnobacterium_maltaromaticum_S42_bc37__testmultiplegenomes.RAST.CDS.476) or (Carnobacterium_maltaromaticum_S42_bc37__testmultiplegenomes.RAST.CDS.477 or Carnobacterium_maltaromaticum_S42_bc37__testmultiplegenomes.RAST.CDS.4048).
- Spermidine [cytosol_0] + H+ [extracellular_0] ⇌ Spermidine [extracellular_0] + H+ [cytosol_0]. spermidine transport in via proton antiport, encoded by unknown gene.
- H2O [cytosol_0] + ATP [cytosol_0] + Mg [extracellular_0] → ADP [cytosol_0] + Phosphate [cytosol_0] + H+ [cytosol_0] + Mg [cytosol_0]. Mg2 plus importing ATPase (EC 3.6.3.2, 7.2.2.m), encoded by unknown gene.
- Mg [cytosol_0] ⇌ Mg [extracellular_0]. magnesium transport in/out via permease (no H+) (EC 1.A.35.-.-), encoded by Carnobacterium_maltaromaticum_S42_bc37__testmultiplegenomes.RAST.CDS.127 or Carnobacterium_maltaromaticum_S42_bc37__testmultiplegenomes.RAST.CDS.2483 or Carnobacterium_maltaromaticum_S42_bc37__testmultiplegenomes.RAST.CDS.2482 or Carnobacterium_maltaromaticum_S42_bc37__testmultiplegenomes.RAST.CDS.3895.

Subsystem: Transport